Cardiolipin Biosynthesis CL(18:1(9Z)/22:5(4Z,7Z,10Z,13Z,16Z)/22:6(4Z,7Z,10Z,13Z,16Z,19Z)/14:0) (SMP0216064, PW217757)

Organism: Homo sapiens
Category: Metabolite Pathway / Metabolic

Summary
Cardiolipin (CL) is an important component of the inner mitochondrial membrane where it constitutes about 20% of the total lipid composition. It is essential for the optimal function of numerous enzymes that are involved in mitochondrial energy metabolism (Wikipedia). Cardiolipin biosynthesis occurs mainly in the mitochondria, but there also exists an alternative synthesis route for CDP-diacylglycerol that takes place in the endoplasmic reticulum. This second route may supplement this pathway. All membrane-localized enzymes are coloured dark green in the image. First, dihydroxyacetone phosphate (or glycerone phosphate) from glycolysis is used by the cytosolic enzyme glycerol-3-phosphate dehydrogenase [NAD(+)] to synthesize sn-glycerol 3-phosphate. Second, the mitochondrial outer membrane enzyme glycerol-3-phosphate acyltransferase esterifies an acyl-group to the sn-1 position of sn-glycerol 3-phosphate to form 1-acyl-sn-glycerol 3-phosphate (lysophosphatidic acid or LPA). Third, the enzyme 1-acyl-sn-glycerol-3-phosphate acyltransferase converts LPA into phosphatidic acid (PA or 1,2-diacyl-sn-glycerol 3-phosphate) by esterifying an acyl-group to the sn-2 position of the glycerol backbone. PA is then transferred to the inner mitochondrial membrane to continue cardiolipin synthesis. Fourth, magnesium-dependent phosphatidate cytidylyltransferase catalyzes the conversion of PA into CDP-diacylglycerol. Fifth, CDP-diacylglycerol--glycerol-3-phosphate 3-phosphatidyltransferase synthesizes phosphatidylglycerophosphate (PGP). Sixth, phosphatidylglycerophosphatase and protein-tyrosine phosphatase dephosphorylates PGP to form phosphatidylglycerol (PG). Last, cardiolipin synthase catalyzes the synthesis of cardiolipin by transferring a phosphatidyl group from a second CDP-diacylglycerol to PG. It requires a divalent metal cation cofactor.

Proteins
Glycerol-3-phosphate dehydrogenase [NAD(+)], cytoplasmic (GPD1, P21695); 1-Acyl-sn-glycerol-3-phosphate acyltransferase epsilon (AGPAT5, Q9NUQ2); Phosphatidate cytidylyltransferase 2 (CDS2, O95674); CDP-diacylglycerol--glycerol-3-phosphate 3-phosphatidyltransferase, mitochondrial (PGS1, Q32NB8); Phosphatidylglycerophosphatase and protein-tyrosine phosphatase 1 (PTPMT1, Q8WUK0); Cardiolipin synthase (CRLS1, Q9UJA2); Glycerol-3-phosphate acyltransferase

Genes in the diagram
GPAM

Metabolites
CDP-DG(18:1(9Z)/22:5(4Z,7Z,10Z,13Z,16Z)); Coenzyme A; Cytidine monophosphate; Cytidine triphosphate; Dihydroxyacetone phosphate; Glycerol 3-phosphate; Hydrogen Ion; LysoPA(18:1(9Z)/0:0); NAD; NADH; Oleoyl-CoA; Osbondoyl-CoA; PA(18:1(9Z)/22:5(4Z,7Z,10Z,13Z,16Z)); PG(16:0/16:0); PGP(18:1(9Z)/22:5(4Z,7Z,10Z,13Z,16Z)); Phosphate; Pyrophosphate; Water

Reactions among these elements
1. Dihydroxyacetone phosphate + NADH => Glycerol 3-phosphate + NAD; catalysed by Glycerol-3-phosphate dehydrogenase [NAD(+)], cytoplasmic (GPD1)
2. Oleoyl-CoA + Glycerol 3-phosphate => Coenzyme A + LysoPA(18:1(9Z)/0:0); catalysed by Glycerol-3-phosphate acyltransferase (GPAM), glycerol-3-phosphate acyltransferase
3. LysoPA(18:1(9Z)/0:0) + Osbondoyl-CoA => PA(18:1(9Z)/22:5(4Z,7Z,10Z,13Z,16Z)) + Coenzyme A; catalysed by 1-Acyl-sn-glycerol-3-phosphate acyltransferase epsilon (AGPAT5)
4. Cytidine triphosphate + PA(18:1(9Z)/22:5(4Z,7Z,10Z,13Z,16Z)) => Pyrophosphate + CDP-DG(18:1(9Z)/22:5(4Z,7Z,10Z,13Z,16Z)); catalysed by Phosphatidate cytidylyltransferase 2 (CDS2)
5. CDP-DG(18:1(9Z)/22:5(4Z,7Z,10Z,13Z,16Z)) + Glycerol 3-phosphate => PGP(18:1(9Z)/22:5(4Z,7Z,10Z,13Z,16Z)) + Cytidine monophosphate; catalysed by CDP-diacylglycerol--glycerol-3-phosphate 3-phosphatidyltransferase, mitochondrial (PGS1)

References
PMID 16678169, PMID 21173190, PMID 22409430, PMID 18238778, PMID 16460752, PMID 24549054, PMID 7772607, PMID 14702039, PMID 17974005